One subsystem of Lactobacillus helveticus strain 459_LHEL (Tjmoutinho/Lactobacillus), a genome-scale metabolic model of Lactobacillus helveticus: 6 reactions and 5 genes.
The model file names no subsystems; reactions are grouped by the subsystem or pathway that their identifiers have in BiGG, VMH, KEGG or MetaCyc, so a group may be only a fragment of its pathway.

1. ATP:thiamine diphosphotransferase, EC 2.7.6.2
   ATP + Thiamin ⇌ AMP + TPP + H+  (cytosol)
   Genes: 1587_._24_._peg_._1456

2. ATP:thiamin-phosphate phosphotransferase, EC 2.7.4.16
   ATP + H+ + Thiamine phosphate ⇌ ADP + TPP  (cytosol)
   Genes: 1587_._24_._peg_._1190

3. Thiamin hydrolase, EC 3.5.99.2
   H2O + Thiamin → H+ + Toxopyrimidine + 4-Methyl-5--2-hydroxyethyl-thiazole  (cytosol)
   Genes: 1587_._24_._peg_._886

4. ATP:4-amino-5-hydroxymethyl-2-methylpyrimidine 5-phosphotransferase, EC 2.7.1.49
   ATP + Toxopyrimidine ⇌ ADP + H+ + 4-Amino-5-phosphomethyl-2-methylpyrimidine  (cytosol)
   Genes: 1587_._24_._peg_._2041

5. ATP:4-amino-2-methyl-5-phosphomethylpyrimidine phosphotransferase, EC 2.7.4.7
   ATP + H+ + 4-Amino-5-phosphomethyl-2-methylpyrimidine ⇌ ADP + 4-Amino-2-methyl-5-diphosphomethylpyrimidine  (cytosol)
   Genes: 1587_._24_._peg_._2041

6. 1-Deoxy-D-xylulose-5-phosphate pyruvate-lyase (carboxylating), EC 2.2.1.7
   Pyruvate + H+ + Glyceraldehyde3-phosphate → CO2 + 1-deoxy-D-xylulose5-phosphate  (cytosol)
   Genes: 1587_._24_._peg_._1252

Subsystem: Thiamine metabolism